Lactobacillus murinus strain UBA7190 (Tjmoutinho/Lactobacillus): Arginine and proline metabolism
Organism: Ligilactobacillus murinus
9 reactions and 6 genes.
The model file names no subsystems; reactions are grouped by the subsystem or pathway that their identifiers have in BiGG, VMH, KEGG or MetaCyc, so a group may be only a fragment of its pathway.

1. ATP:L-glutamate 5-phosphotransferase, EC 2.7.2.11
   ATP + L-Glutamate <-> ADP + L-Glutamyl 5-phosphate  (cytosol)
   Genes: 1622_._19_._peg_._449

2. L-glutamate-5-semialdehyde:NADP+ 5-oxidoreductase (phosphorylating), EC 1.2.1.41
   NADPH + H+ + L-Glutamyl 5-phosphate -> NADP + Phosphate + L-Glutamate5-semialdehyde  (cytosol)
   Genes: 1622_._19_._peg_._450

3. L-glutamate 5-semialdehyde dehydratase (spontaneous)
   L-Glutamate5-semialdehyde -> H2O + H+ + 1-Pyrroline-5-carboxylate  (cytosol)

4. L-Proline:NADP+ 5-oxidoreductase, EC 1.5.1.2
   NADP + L-Proline <-> NADPH + 2 H+ + 1-Pyrroline-5-carboxylate  (cytosol)
   Genes: 1622_._19_._peg_._1189

5. L-Proline:NAD+ 5-oxidoreductase, EC 1.5.1.2
   NAD + L-Proline <-> NADH + 2 H+ + 1-Pyrroline-5-carboxylate  (cytosol)
   Genes: 1622_._19_._peg_._1189

6. L-ornithine carboxy-lyase (putrescine-forming), EC 4.1.1.17
   Ornithine + H+ -> CO2 + Putrescine  (cytosol)
   Genes: 1622_._19_._peg_._1529 or 1622_._19_._peg_._272

7. gamma-glutamyl-gamma aminobutyric acid dehydrogenase, EC 1.2.1.-
   H2O + NADP + gamma-glutamyl-gamma-butyraldehyde -> NADPH + 2 H+ + gamma-Glutamyl-GABA  (cytosol)
   Genes: 1622_._19_._peg_._277

8. 4-aminobutanal:NAD+ 1-oxidoreductase, EC 1.2.1.-, 1.2.1.19, 1.2.1.3
   H2O + NAD + 4-Aminobutanal -> NADH + 2 H+ + GABA  (cytosol)
   Genes: 1622_._19_._peg_._277

9. rxn05126, EC 1.2.1.-
   H2O + NAD + gamma-glutamyl-gamma-butyraldehyde -> NADH + 2 H+ + gamma-Glutamyl-GABA  (cytosol)
   Genes: 1622_._19_._peg_._277

Genes: 1622_._19_._peg_._449, 1622_._19_._peg_._1529, 1622_._19_._peg_._272, 1622_._19_._peg_._277, 1622_._19_._peg_._1189, 1622_._19_._peg_._450